Result_A_niger_iMA871 (ankueken/SCC): Gentisate pathway
Organism: an organism or community that the file does not name
8 reactions and 3 genes.

reaction | equation | compartment | EC | gene rule | PMID
269: Homogentisate monooxidase | Oxygen + Homogentisate → H2O + CO2 + Gentisate aldehyde | several | - | - | -
270 | H2O + Oxygen + Gentisate aldehyde → Hydrogen peroxide + Gentisate | several | - | - | -
271: gentisate 1,2-dioxygenase | Gentisate + Oxygen → 3-maleylpyruvate | several | - | (g135462 or g125331) or g187293 | -
272: maleylpyruvate isomerase | 3-maleylpyruvate → 3-fumarylpyruvate | several | - | - | -
273: acylpyruvate hydrolase | H2O + 3-fumarylpyruvate → Pyruvate + Fumarate | several | - | - | -
273_rev: acylpyruvate hydrolase | Pyruvate + Fumarate → H2O + 3-fumarylpyruvate | several | - | - | -
272_rev: maleylpyruvate isomerase | 3-fumarylpyruvate → 3-maleylpyruvate | several | - | - | -
271_rev: gentisate 1,2-dioxygenase | 3-maleylpyruvate → Gentisate + Oxygen | several | - | (g135462 or g125331) or g187293 | -

Genes: g135462, g125331, g187293